One subsystem of Gut microbiome atlas model msp_0080, a genome-scale metabolic model of Prevotellamassilia timonensis (metagenomic species pangenome msp_0080): 81 reactions.
The model file names no subsystems; reactions are grouped by the subsystem or pathway that their identifiers have in BiGG, VMH, KEGG or MetaCyc, so a group may be only a fragment of its pathway.

reaction | equation | compartment | EC | gene rule | PMID
ATP phosphohydrolase (protein-secreting) | H2O + ATP → ADP + Phosphate + H+ | cytosol | 3.6.1.3, 3.6.1.5, 3.6.1.8, 3.6.1.15, 3.6.3.1, 3.6.3.2, 3.6.3.3, 3.6.3.4, 3.6.3.5, 3.6.3.6, 3.6.3.7, 3.6.3.8, 3.6.3.9, 3.6.3.10, 3.6.3.11, 3.6.3.12, 3.6.3.14, 3.6.3.15, 3.6.3.16, 3.6.3.17, 3.6.3.18, 3.6.3.19, 3.6.3.20, 3.6.3.21, 3.6.3.22, 3.6.3.23, 3.6.3.24, 3.6.3.25, 3.6.3.26, 3.6.3.27, 3.6.3.28, 3.6.3.29, 3.6.3.30, 3.6.3.31, 3.6.3.32, 3.6.3.33, 3.6.3.34, 3.6.3.35, 3.6.3.36, 3.6.3.37, 3.6.3.38, 3.6.3.39, 3.6.3.40, 3.6.3.41, 3.6.3.42, 3.6.3.43, 3.6.3.44, 3.6.3.46, 3.6.3.47, 3.6.3.48, 3.6.3.49, 3.6.3.50, 3.6.3.51, 3.6.3.52, 3.6.3.53, 3.6.4.1, 3.6.4.2, 3.6.4.3, 3.6.4.4, 3.6.4.5, 3.6.4.6, 3.6.4.7, 3.6.4.8, 3.6.4.9, 3.6.4.10, 3.6.4.11, 3.6.1.- | - | -
ATP pyrophosphohydrolase | H2O + ATP → PPi + AMP | cytosol | 3.6.1.8 | - | -
ATP pyrophosphate-lyase (cyclizing) | ATP → PPi + cAMP | cytosol | 4.6.1.1 | - | -
Adenosine 3',5'-phosphate 5'-nucleotidohydrolase | H2O + cAMP → AMP | cytosol | 3.1.4.17 | - | -
ATP:AMP phosphotransferase | ATP + AMP ⇌ 2 ADP | cytosol | 2.7.4.3 | - | -
AMP phosphoribohydrolase | H2O + AMP ⇌ ribose-5-phosphate + Adenine | cytosol | 3.2.2.4 | - | -
AMP:pyrophosphate phosphoribosyltransferase | PRPP + Adenine → PPi + AMP | cytosol | 2.4.2.7, 2.4.2.8 | - | -
Adenine aminohydrolase | H2O + H+ + Adenine → NH3 + HYXN | cytosol | 3.5.4.2 | - | -
IMP:pyrophosphate phosphoribosyltransferase | PRPP + HYXN → PPi + IMP | cytosol | 2.4.2.8 | - | -
Inosine 5'-monophosphate phosphohydrolase | H2O + IMP → Phosphate + H+ + Inosine | cytosol | 3.1.3.5, 3.1.3.5 | - | -
Inosine ribohydrolase | H2O + Inosine ⇌ D-Ribose + HYXN | cytosol | 3.2.2.1, 3.2.2.2, 3.2.2.8 | - | -
Adenosine ribohydrolase | H2O + Adenosine ⇌ D-Ribose + Adenine | cytosol | 3.2.2.1, 3.2.2.7, 3.2.2.8 | - | -
Guanosine ribohydrolase | H2O + Guanosine ⇌ D-Ribose + Guanine | cytosol | 3.2.2.1, 3.2.2.8 | - | -
Xanthosine ribohydrolase | H2O + Xanthosine ⇌ D-Ribose + XAN | cytosol | 3.2.2.1, 3.2.2.8 | - | -
Xanthine:NAD+ oxidoreductase | H2O + NAD + HYXN ⇌ NADH + H+ + XAN | cytosol | 1.17.1.4, 1.1.1.204 | - | -
xanthine:NAD+ oxidoreductase | H2O + NAD + XAN → NADH + H+ + Urate | cytosol | 1.17.1.4, 1.1.1.204 | - | -
XMP:pyrophosphate phosphoribosyltransferase | PRPP + XAN → PPi + XMP | cytosol | 2.4.2.22, 2.4.2.8 | - | -
IMP:NAD+ oxidoreductase | H2O + NAD + IMP ⇌ NADH + H+ + XMP | cytosol | 1.1.1.205 | - | -
Xanthosine-5'-phosphate:ammonia ligase (AMP-forming) | ATP + NH3 + XMP ⇌ PPi + AMP + H+ + GMP | cytosol | 6.3.4.1, 6.3.5.2 | - | -
ATP:(d)GMP phosphotransferase | ATP + GMP ⇌ ADP + GDP | cytosol | 2.7.4.8 | - | -
Guanosine 5'-monophosphate phosphohydrolase | H2O + GMP → Phosphate + H+ + Guanosine | cytosol | 3.1.3.5, 3.1.3.5 | - | -
guanosine:orthophosphate ribosyltransferase | Phosphate + H+ + Guanosine ⇌ Guanine + Ribose 1-phosphate | cytosol | 2.4.2.1, 2.4.2.15 | - | -
GMP:pyrophosphate phosphoribosyltransferase | PRPP + Guanine → PPi + GMP | cytosol | 2.4.2.7, 2.4.2.8, 2.4.2.22 | - | -
Guanine aminohydrolase | H2O + H+ + Guanine → NH3 + XAN | cytosol | 3.5.4.3 | - | -
Xanthosine:orthophosphate ribosyltransferase | Phosphate + H+ + Xanthosine ⇌ XAN + Ribose 1-phosphate | cytosol | 2.4.2.1 | - | -
Adenosine:orthophosphate ribosyltransferase | Phosphate + H+ + Adenosine ⇌ Adenine + Ribose 1-phosphate | cytosol | 2.4.2.1 | - | -
Deoxyadenosine:orthophosphate ribosyltransferase | Phosphate + H+ + Deoxyadenosine ⇌ Adenine + deoxyribose-1-phosphate | cytosol | 2.4.2.1, 2.4.2.4 | - | -
Deoxyguanosine:orthophosphate ribosyltransferase | Phosphate + H+ + Deoxyguanosine ⇌ Guanine + deoxyribose-1-phosphate | cytosol | 2.4.2.1, 2.4.2.4 | - | -
Deoxyinosine:orthophosphate ribosyltransferase | Phosphate + H+ + Deoxyinosine ⇌ HYXN + deoxyribose-1-phosphate | cytosol | 2.4.2.1, 2.4.2.4 | - | -
inosine:orthophosphate ribosyltransferase | Phosphate + H+ + Inosine ⇌ HYXN + Ribose 1-phosphate | cytosol | 2.4.2.1, 2.4.2.15 | - | -
Xanthosine-5'-phosphate:L-glutamine amido-ligase (AMP-forming) | H2O + ATP + L-Glutamine + XMP → PPi + AMP + L-Glutamate + H+ + GMP | cytosol | 6.3.5.2 | - | -
Xanthosine 5'-phosphate phosphohydrolase | H2O + XMP → Phosphate + H+ + Xanthosine | cytosol | 3.1.3.5, 3.1.3.5 | - | -
IMP 1,2-hydrolase (decyclizing) | H2O + IMP ⇌ FAICAR | cytosol | 3.5.4.10 | - | -
IMP:L-aspartate ligase (GDP-forming) | GTP + L-Aspartate + IMP ⇌ Phosphate + GDP + 2 H+ + Adenylosuccinate | cytosol | 6.3.4.4 | - | -
N6-(1,2-Dicarboxyethyl)AMP AMP-lyase | Adenylosuccinate ⇌ AMP + Fumarate | cytosol | 4.3.2.2 | - | -
1-(5'-Phosphoribosyl)-5-amino-4-(N-succinocarboxamide)-imidazole | SAICAR ⇌ Fumarate + AICAR | cytosol | 4.3.2.2 | - | -
10-Formyltetrahydrofolate:5'-phosphoribosyl-5-amino-4- | 10-Formyltetrahydrofolate + AICAR → Tetrahydrofolate + FAICAR | cytosol | 2.1.2.3 | - | -
Adenosine 5'-monophosphate phosphohydrolase | H2O + AMP → Phosphate + H+ + Adenosine | cytosol | 3.1.3.5, 3.1.3.5 | - | -
ATP:adenosine 5'-phosphotransferase | ATP + Adenosine → ADP + AMP | cytosol | 2.7.1.20, 2.7.1.74 | - | -
Adenosine aminohydrolase | H2O + H+ + Adenosine → NH3 + Inosine | cytosol | 3.5.4.4 | - | -
P1,P4-Bis(5'-adenosyl) tetraphosphate nucleotidohydrolase | H2O + AppppA → ATP + AMP | cytosol | 3.6.1.17 | - | -
P1,P3-Bis(5'-adenosyl) triphosphate adenylohydrolase | H2O + ApppA → ADP + AMP | cytosol | 3.6.1.29 | - | -
Guanosine 5'-triphosphate pyrophosphohydrolase | H2O + GTP → PPi + GMP | cytosol | 3.6.1.8, 3.6.1.19 | - | -
ATP:GTP 3'-pyrophosphotransferase | ATP + GTP → AMP + Guanosine 5'-triphosphate,3'-diphosphate | cytosol | 2.7.6.5 | - | -
Guanosine 3'-diphosphate 5'-triphosphate 5'-phosphohydrolase | H2O + Guanosine 5'-triphosphate,3'-diphosphate → Phosphate + H+ + Guanosine 3',5'-bis(diphosphate) | cytosol | 3.6.1.11, 3.6.1.40 | - | -
Guanosine-3',5'-bis(diphosphate) 3'-pyrophosphohydrolase | H2O + Guanosine 3',5'-bis(diphosphate) → PPi + GDP | cytosol | 3.1.7.2 | - | -
GTP:pyruvate O2-phosphotransferase | GDP + Phosphoenolpyruvate → Pyruvate + GTP | cytosol | 2.7.1.40 | - | -
GTP pyrophosphate-lyase (cyclizing) | GTP → PPi + cGMP | cytosol | 4.6.1.1, 4.6.1.2 | - | -
Guanosine 3',5'-cyclic phosphate 5'-nucleotidohydrolase | H2O + cGMP → GMP | cytosol | 3.1.4.17, 3.1.4.35 | - | -
Inosine 5'-triphosphate pyrophosphohydrolase | H2O + ITP → PPi + IMP | cytosol | 3.6.1.8, 3.6.1.19 | - | -
ADPribose ribophosphohydrolase | H2O + ADPribose → AMP + ribose-5-phosphate | cytosol | 3.6.1.13 | - | -
5-Phosphoribosylamine:pyrophosphate phosphoribosyltransferase | H2O + L-Glutamine + PRPP → PPi + L-Glutamate + 5-Phosphoribosylamine | cytosol | 2.4.2.14 | - | -
5-Phospho-D-ribosylamine:glycine ligase (ADP-forming) | ATP + Glycine + 5-Phosphoribosylamine → ADP + Phosphate + H+ + GAR | cytosol | 6.3.4.13 | - | -
10-Formyltetrahydrofolate:5'-phosphoribosylglycinamide | 10-Formyltetrahydrofolate + GAR → H+ + Tetrahydrofolate + N-Formyl-GAR | cytosol | 2.1.2.2 | - | -
5'-Phosphoribosylformylglycinamide:L-glutamine amido-ligase | H2O + ATP + L-Glutamine + N-Formyl-GAR → ADP + Phosphate + L-Glutamate + H+ + 5'-Phosphoribosylformylglycinamidine | cytosol | 6.3.5.3 | - | -
2-(Formamido)-N1-(5-phosphoribosyl)acetamidine cyclo-ligase | ATP + 5'-Phosphoribosylformylglycinamidine ⇌ ADP + Phosphate + H+ + AIR | cytosol | 6.3.3.1 | - | -
P1,P4-Bis(5'-nucleosyl)-tetraphosphate nucleotidohydrolase | H2O + GppppG → GTP + GMP | cytosol | 3.6.1.17 | - | -
allantoate amidinohydrolase (decarboxylating) | H2O + 2 H+ + Allantoate → CO2 + NH3 + Ureidoglycine | cytosol | 3.5.3.9 | - | -
Deoxyadenosine aminohydrolase | H2O + H+ + Deoxyadenosine → NH3 + Deoxyinosine | cytosol | 3.5.4.4 | - | -
P1,P4-Bis(5'-nucleosyl)-tetraphosphate nucleotidohydrolase | H2O + XppppX → XMP + XTP | cytosol | 3.6.1.17 | - | -
XTP pyrophosphohydrolase | H2O + XTP → PPi + XMP | cytosol | 3.6.1.19 | - | -
2'-Deoxyinosine-5'-triphosphate pyrophosphohydrolase | H2O + dITP → PPi + dIMP | cytosol | 3.6.1.19 | - | -
2',3'-Cyclic AMP 3'-nucleotidohydrolase | H2O + 2',3'-Cyclic AMP → 3'-AMP | cytosol | 3.1.4.16 | - | -
3'-Adenosine monophosphate phosphohydrolase | H2O + 3'-AMP → Phosphate + H+ + Adenosine | cytosol | 3.1.3.6 | - | -
1-(5'-Phosphoribosyl)-5-amino-4-imidazolecarboxamide:pyrophosphate | PRPP + 5-Amino-4-imidazolecarboxyamide → PPi + AICAR | cytosol | 2.4.2.7 | - | -
1-(5-Phosphoribosyl)-5-amino-4-carboxyimidazole:L-aspartate ligase | ATP + L-Aspartate + 5'-Phosphoribosyl-4-carboxy-5-aminoimidazole → ADP + Phosphate + 2 H+ + SAICAR | cytosol | 6.3.2.6 | - | -
2',3'-Cyclic GMP 3'-nucleotidohydrolase | H2O + 2',3'-Cyclic GMP → Gp | cytosol | 3.1.4.16 | - | -
Guanosine 3'-phosphate phosphohydrolase | H2O + Gp → Phosphate + H+ + Guanosine | cytosol | 3.1.3.6 | - | -
5-carboxyamino-1-(5-phospho-D-ribosyl)imidazole carboxymutase | 5'-Phosphoribosyl-4-carboxy-5-aminoimidazole → H+ + 5-phosphoribosyl-5-carboxyaminoimidazole | cytosol | 5.4.99.18 | - | -
Ribonucleotide reductase: GDP | GDP + trdrd → H2O + dGDP + trdox | cytosol | 1.17.4.1 | - | -
dATP:pyruvate O2-phosphotransferase | Phosphoenolpyruvate + dGDP → Pyruvate + dGTP | cytosol | 2.7.1.40 | - | -
2'-Deoxyguanosine 5'-triphosphate pyrophosphohydrolase | H2O + dGTP → PPi + dGMP | cytosol | 3.6.1.19 | - | -
2'-Deoxyguanosine 5'-monophosphate phosphohydrolase | H2O + dGMP → Phosphate + H+ + Deoxyguanosine | cytosol | 3.1.3.5, 3.1.3.5 | - | -
dGTP triphosphohydrolase | H+ + Deoxyguanosine + Triphosphate → H2O + dGTP | cytosol | 3.1.5.1 | - | -
ATP:(d)GMP phosphotransferase | ATP + dGMP ⇌ ADP + dGDP | cytosol | 2.7.4.12, 2.7.4.8 | - | -
Ribonucleotide reductase: GTP | GTP + trdrd → H2O + dGTP + trdox | cytosol | 1.17.4.2 | - | -
3'-Phosphoadenylylsulfate nucleotidohydrolase | H2O + 3-phosphoadenylylsulfate → Adenosine 3-5-bisphosphate + Sulfate + H+ | cytosol | 3.6.1.9, 3.6.2.2 | - | -
ATP:sulfate adenylyltransferase | ATP + Sulfate + H+ → PPi + APS | cytosol | 2.7.7.4 | - | -
ATP:adenylylsulfate 3'-phosphotransferase | ATP + APS → ADP + 3-phosphoadenylylsulfate | cytosol | 2.7.1.25 | - | -
(S)-Ureidoglycolate:NAD+ oxidoreductase | NADH + H+ + Oxalurate → NAD + Ureidoglycolate | cytosol | 1.1.1.154 | - | -
(S)-Ureidoglycolate:NADP+ oxidoreductase | NADP + Ureidoglycolate ⇌ NADPH + H+ + Oxalurate | cytosol | 1.1.1.154 | - | -

Subsystem: Purine metabolism